KBase model GCF_000284375.1: Reactions with no subsystem (part 1 of 2)
Organism: Bradyrhizobium japonicum USDA 6
235 reactions and 285 genes.

reaction | equation | compartment | EC | gene rule | PMID
rxn05250_c0: FACOAL160(ISO) | ATP + CoA + fa6 => PPi + AMP + fa6coa | cytosol | 6.2.1.3 | BJ6T_RS00655 and BJ6T_RS28760 and BJ6T_RS30435 and BJ6T_RS07465 and BJ6T_RS17920 and BJ6T_RS12675 and BJ6T_RS24115 and BJ6T_RS06720 and BJ6T_RS06665 and BJ6T_RS29820 and BJ6T_RS40555 and BJ6T_RS07770 and BJ6T_RS07145 and BJ6T_RS04885 and BJ6T_RS41150 and BJ6T_RS19375 and BJ6T_RS32795 and BJ6T_RS40310 and BJ6T_RS32810 and BJ6T_RS03960 and BJ6T_RS03515 and BJ6T_RS02310 and BJ6T_RS36670 and BJ6T_RS31595 and BJ6T_RS05205 and BJ6T_RS31065 and BJ6T_RS30020 and BJ6T_RS27710 and BJ6T_RS29755 | -
rxn10210_c0: isohexadecanoyl-glycerol-3-phosphate O-acyltransferase | Glycerol-3-phosphate + fa6coa => CoA + 1-isohexadecanoyl-sn-glycerol 3-phosphate | cytosol | 2.3.1.15 | BJ6T_RS22545 and BJ6T_RS22195 | -
rxn05456_c0: 14-methyl-pentadecanoyl-ACP:[acyl-carrier-protein] transferase | CoA + 2 H+ + 14-methyl-pentadecanoyl-ACP <=> fa6coa + ACP | cytosol | 2.3.1.0 | BJ6T_RS27515 and BJ6T_RS30135 | -
rxn05457_c0: [Acyl-carrier-protein] acetyltransferase | CoA + Myristoyl-ACP <=> Myristoyl-CoA + ACP | cytosol | - | BJ6T_RS27515 and BJ6T_RS30135 | -
rxn10203_c0: myristoyl-glycerol-3-phosphate O-acyltransferase | Glycerol-3-phosphate + Myristoyl-CoA => CoA + 1-tetradecanoyl-sn-glycerol 3-phosphate | cytosol | 2.3.1.15 | BJ6T_RS22545 and BJ6T_RS22195 | -
rxn05459_c0: stearyl-ACP:[acyl-carrier-protein] transferase | CoA + H+ + Octodecanoyl-ACP <=> strcoa + ACP | cytosol | 2.3.1.3 | BJ6T_RS27515 and BJ6T_RS30135 | -
rxn05453_c0: 13-methyl-tetra-decanoyl-ACP:[acyl-carrier-protein] transferase | CoA + 2 H+ + 13-methyl-tetra-decanoyl-ACP <=> fa3coa + ACP | cytosol | 2.3.1.0 | BJ6T_RS27515 and BJ6T_RS30135 | -
rxn10208_c0: isopentadecanoyl-glycerol-3-phosphate O-acyltransferase | Glycerol-3-phosphate + fa3coa => CoA + 1-isopentadecanoyl-sn-glycerol 3-phosphate | cytosol | 2.3.1.15 | BJ6T_RS22545 and BJ6T_RS22195 | -
rxn05358_c0: 2-methylbutanoyl-CoA:[acyl-carrier-protein] transferase | 2-Methylbutyryl-CoA + ACP <=> CoA + H+ + 2-methylbutyryl-ACP | cytosol | 2.3.1.0 | BJ6T_RS27515 and BJ6T_RS30135 | -
rxn05359_c0: 4-methyl-3-oxo-hexanoyl-ACP:malonyl-[acyl-carrier-protein] C-acyltransferase (decarboxylating) | Malonyl-acyl-carrierprotein- + 2-methylbutyryl-ACP => CO2 + ACP + 4-methyl-3-oxo-hexanoyl-ACP | cytosol | 2.3.1.0 | BJ6T_RS35120 and BJ6T_RS29070 and BJ6T_RS22550 and BJ6T_RS27500 | -
rxn05408_c0: 2-methylpropionyl-CoA:[acyl-carrier-protein] transferase | Isobutyryl-CoA + ACP <=> CoA + H+ + isobutyryl-ACP | cytosol | 2.3.1.0 | BJ6T_RS27515 and BJ6T_RS30135 | -
rxn05409_c0: 2-methylpropionyl-ACP:malonyl-[acyl-carrier-protein] C-acyltransferase (decarboxylating) | Malonyl-acyl-carrierprotein- + isobutyryl-ACP => CO2 + ACP + 4-methyl-3-oxo-pentanoyl-ACP | cytosol | 2.3.1.0 | BJ6T_RS35120 and BJ6T_RS29070 and BJ6T_RS22550 and BJ6T_RS27500 | -
rxn05452_c0: 14-methyl-hexa-decanoyl-ACP:[acyl-carrier-protein] transferase | CoA + 2 H+ + 14-methyl-hexa-decanoyl-ACP <=> fa12coa + ACP | cytosol | 2.3.1.0 | BJ6T_RS27515 and BJ6T_RS30135 | -
rxn10206_c0: anteisoheptadecanoyl-glycerol-3-phosphate O-acyltransferase | Glycerol-3-phosphate + fa12coa => CoA + 1-anteisoheptadecanoyl-sn-glycerol 3-phosphate | cytosol | 2.3.1.15 | BJ6T_RS22545 and BJ6T_RS22195 | -
rxn10215_c0: anteisoheptadecanoyl-1-acylglycerol-3-phosphate O-acyltransferase | fa12coa + 1-anteisoheptadecanoyl-sn-glycerol 3-phosphate => CoA + H+ + 1,2-dianteisoheptadecanoyl-sn-glycerol 3-phosphate | cytosol | 2.3.1.51 | - | -
rxn10254_c0: anteisoheptadecanoyl-Diacylglycerol kinase | ATP + 1,2-Dianteisoheptadecanoyl-sn-glycerol <=> ADP + 1,2-dianteisoheptadecanoyl-sn-glycerol 3-phosphate | cytosol | 2.7.1.107 | BJ6T_RS29215 | -
rxn10221_c0: anteisoheptadecanoyl-phosphatidate cytidylyltransferase | CTP + 1,2-dianteisoheptadecanoyl-sn-glycerol 3-phosphate <=> PPi + H+ + CDP-1,2-dianteisoheptadecanoylglycerol | cytosol | 2.7.7.41 | BJ6T_RS23360 | -
rxn10227_c0: anteisoheptadecanoyl-CDPdiacylglycerol-serine O-phosphatidyltransferase | L-Serine + CDP-1,2-dianteisoheptadecanoylglycerol => CMP + 2 H+ + Dianteisoheptadecanoylphosphatidylserine | cytosol | 2.7.8.8 | BJ6T_RS29130 | -
rxn10233_c0: anteisoheptadecanoyl-phosphatidylserine decarboxylase | 2 H+ + Dianteisoheptadecanoylphosphatidylserine <=> CO2 + Dianteisoheptadecanoylphosphatidylethanolamine | cytosol | 4.1.1.65 | BJ6T_RS29135 | -
bio1_biomass: GramNegativeBiomass auto biomass | 35.5403 H2O + 40.1102 ATP + 0.00309647 NAD + 0.00309647 NADP + 0.00309647 CoA + 0.00309647 FAD + 0.00309647 Pyridoxal phosphate + 0.00309647 S-Adenosyl-L-methionine + 0.219088 L-Glutamate + 0.00309647 Heme + 0.00309647 Mn2+ + 0.50987 Glycine + 0.00309647 Zn2+ + 0.427934 L-Alanine + 0.135407 GTP + 0.285438 L-Lysine + 0.200831 L-Aspartate + 0.00309647 GSH + 0.00309647 Sulfate + 0.246697 L-Arginine + 0.0841036 CTP + 0.219088 L-Glutamine + 0.179456 L-Serine + 0.00309647 TPP + 0.00309647 Cu2+ + 0.127801 L-Methionine + 0.0908319 UTP + 0.00309647 Ca2+ + 0.0472019 L-Tryptophan + 0.154519 L-Phenylalanine + 0.120677 L-Tyrosine + 0.0761465 L-Cysteine + 0.00309647 Tetrahydrofolate + 0.00309647 Cl- + 0.375389 L-Leucine + 0.0116294 dATP + 0.00309647 Putrescine + 0.0792636 L-Histidine + 0.184355 L-Proline + 0.200831 L-Asparagine + 0.00309647 Co2+ + 0.352233 L-Valine + 0.211073 L-Threonine + 0.00309647 Calomide + 0.00309647 10-Formyltetrahydrofolate + 0.00309647 K+ + 0.00309647 Riboflavin + 0.0204074 dGTP + 0.00309647 Mg + 0.00309647 Spermidine + 0.241799 L-Isoleucine + 0.00309647 5-Methyltetrahydrofolate + 0.0204074 dCTP + 0.0116294 TTP + 0.00309647 Siroheme + 0.0250106 Bactoprenyl diphosphate + 0.00309647 Fe2+ + 0.00309647 fe3 + 0.00309647 ACP + 0.00309647 2-Demethylmenaquinone 8 + 0.0250106 core oligosaccharide lipid A + 0.00309647 Menaquinone 8 + 0.010648 phosphatidylethanolamine dioctadecanoyl + 0.010648 Phosphatidylglycerol dioctadecanoyl + 0.00309647 Ubiquinone-8 + 0.0250106 Peptidoglycan polymer (n subunits) + 0.010648 Diisoheptadecanoylphosphatidylethanolamine + 0.010648 Dianteisoheptadecanoylphosphatidylethanolamine + 0.010648 Diisoheptadecanoylphosphatidylglycerol + 0.010648 Dianteisoheptadecanoylphosphatidylglycerol + 0.010648 Stearoylcardiolipin (B. subtilis) + 0.010648 Isoheptadecanoylcardiolipin (B. subtilis) + 0.010648 Anteisoheptadecanoylcardiolipin (B. subtilis) + Protein biosynthesis + DNA replication + RNA transcription => 40 ADP + 39.9969 Phosphate + 0.484592 PPi + 40 H+ + 0.00309647 Dimethylbenzimidazole + 0.00309647 Cobinamide + Biomass + 0.00309647 apo-ACP + 0.0250106 Peptidoglycan polymer (n-1 subunits) | cytosol | - | - | -
rxn10199_c0: Peptidoglycan subunit synthesis | Undecaprenyl-diphospho-N-acetylmuramoyl--N-acetylglucosamine-L-ala-D-glu-meso-2-6-diaminopimeloyl-D-ala-D-ala + Peptidoglycan polymer (n-1 subunits) <=> Bactoprenyl diphosphate + Peptidoglycan polymer (n subunits) | cytosol | - | BJ6T_RS32045 and BJ6T_RS26440 and BJ6T_RS06925 and BJ6T_RS04500 | -
rxn10260_c0: anteisoheptadecanoyl-CDPdiacylglycerol:sn-glycerol-3-phosphate 3-phosphatidyltransferase | Glycerol-3-phosphate + CDP-1,2-dianteisoheptadecanoylglycerol <=> CMP + Dianteisoheptadecanoylphosphatidylglycerophosphate | cytosol | 2.7.8.5 | BJ6T_RS27320 and BJ6T_RS08880 | -
rxn10266_c0: anteisoheptadecanoyl-Phosphatidylglycerophosphate phosphohydrolase | H2O + Dianteisoheptadecanoylphosphatidylglycerophosphate => Phosphate + H+ + Dianteisoheptadecanoylphosphatidylglycerol | cytosol | 3.1.3.27 | BJ6T_RS25705 | -
rxn10338_c0: anteisoheptadecanoyl-cardiolipin synthase | 2 Dianteisoheptadecanoylphosphatidylglycerol => Glycerol + Anteisoheptadecanoylcardiolipin (B. subtilis) | cytosol | - | - | -
rxn05451_c0: 12-methyl-tetra-decanoyl-ACP:[acyl-carrier-protein] transferase | CoA + 2 H+ + 12-methyl-tetra-decanoyl-ACP <=> fa4coa + ACP | cytosol | 2.3.1.0 | BJ6T_RS27515 and BJ6T_RS30135 | -
rxn10209_c0: anteisopentadecanoyl-glycerol-3-phosphate O-acyltransferase | Glycerol-3-phosphate + fa4coa => CoA + 1-anteisopentadecanoyl-sn-glycerol 3-phosphate | cytosol | 2.3.1.15 | BJ6T_RS22545 and BJ6T_RS22195 | -
rxn05455_c0: 12-methyl-tridecanoyl-ACP:[acyl-carrier-protein] transferase | CoA + 2 H+ + 12-methyl-tridecanoyl-ACP <=> fa1coa + ACP | cytosol | 2.3.1.0 | BJ6T_RS27515 and BJ6T_RS30135 | -
rxn10207_c0: isotetradecanoyl-glycerol-3-phosphate O-acyltransferase | Glycerol-3-phosphate + fa1coa => CoA + 1-isotetradecanoyl-sn-glycerol 3-phosphate | cytosol | 2.3.1.15 | BJ6T_RS22545 and BJ6T_RS22195 | -
rxn05454_c0: 15-methyl-hexa-decanoyl-ACP:[acyl-carrier-protein] transferase | CoA + 2 H+ + 15-methyl-hexa-decanoyl-ACP <=> fa11coa + ACP | cytosol | 2.3.1.0 | BJ6T_RS27515 and BJ6T_RS30135 | -
rxn10205_c0: isoheptadecanoyl-glycerol-3-phosphate O-acyltransferase | Glycerol-3-phosphate + fa11coa => CoA + 1-isoheptadecanoyl-sn-glycerol 3-phosphate | cytosol | 2.3.1.15 | BJ6T_RS22545 and BJ6T_RS22195 | -
rxn10214_c0: isoheptadecanoyl-1-acylglycerol-3-phosphate O-acyltransferase | fa11coa + 1-isoheptadecanoyl-sn-glycerol 3-phosphate => CoA + H+ + 1,2-diisoheptadecanoyl-sn-glycerol 3-phosphate | cytosol | 2.3.1.51 | - | -
rxn10253_c0: isoheptadecanoyl-Diacylglycerol kinase | ATP + 1,2-Diisoheptadecanoyl-sn-glycerol <=> ADP + 1,2-diisoheptadecanoyl-sn-glycerol 3-phosphate | cytosol | 2.7.1.107 | BJ6T_RS29215 | -
rxn10220_c0: isoheptadecanoyl-phosphatidate cytidylyltransferase | CTP + 1,2-diisoheptadecanoyl-sn-glycerol 3-phosphate <=> PPi + H+ + CDP-1,2-diisoheptadecanoylglycerol | cytosol | 2.7.7.41 | BJ6T_RS23360 | -
rxn10226_c0: isoheptadecanoyl-CDPdiacylglycerol-serine O-phosphatidyltransferase | L-Serine + CDP-1,2-diisoheptadecanoylglycerol => CMP + 2 H+ + Diisoheptadecanoylphosphatidylserine | cytosol | 2.7.8.8 | BJ6T_RS29130 | -
rxn10232_c0: isoheptadecanoyl-phosphatidylserine decarboxylase | 2 H+ + Diisoheptadecanoylphosphatidylserine <=> CO2 + Diisoheptadecanoylphosphatidylethanolamine | cytosol | 4.1.1.65 | BJ6T_RS29135 | -
rxn10259_c0: isoheptadecanoyl-CDPdiacylglycerol:sn-glycerol-3-phosphate 3-phosphatidyltransferase | Glycerol-3-phosphate + CDP-1,2-diisoheptadecanoylglycerol <=> CMP + Diisoheptadecanoylphosphatidylglycerophosphate | cytosol | 2.7.8.5 | BJ6T_RS27320 and BJ6T_RS08880 | -
rxn10265_c0: isoheptadecanoyl-Phosphatidylglycerophosphate phosphohydrolase | H2O + Diisoheptadecanoylphosphatidylglycerophosphate => Phosphate + H+ + Diisoheptadecanoylphosphatidylglycerol | cytosol | 3.1.3.27 | BJ6T_RS25705 | -
rxn10337_c0: isoheptadecanoyl-cardiolipin synthase | 2 Diisoheptadecanoylphosphatidylglycerol => Glycerol + Isoheptadecanoylcardiolipin (B. subtilis) | cytosol | - | - | -
rxn05383_c0: 3-methylbutanoyl-CoA:[acyl-carrier-protein] transferase | Isovaleryl-CoA + ACP <=> CoA + H+ + isovaleryl-ACP | cytosol | 2.3.1.0 | BJ6T_RS27515 and BJ6T_RS30135 | -
rxn05384_c0: 3-methylbutanoyl-ACP:malonyl-[acyl-carrier-protein] C-acyltransferase (decarboxylating) | Malonyl-acyl-carrierprotein- + isovaleryl-ACP => CO2 + ACP + 5-methyl-3-oxo-hexanoyl-ACP | cytosol | 2.3.1.0 | BJ6T_RS35120 and BJ6T_RS29070 and BJ6T_RS22550 and BJ6T_RS27500 | -
rxn12933_c0: [Acyl-carrier-protein] acetyltransferase | Lauroyl-CoA + ACP => CoA + Dodecanoyl-ACP | cytosol | - | - | -
rxn05385_c0: 5-methyl-3-oxo-hexanoyl-ACP:NADP+ oxidoreductase | NADPH + H+ + 5-methyl-3-oxo-hexanoyl-ACP <=> NADP + 5-methyl-3-hydroxy-hexanoyl-ACP | cytosol | 1.1.1.0 | BJ6T_RS21575 and BJ6T_RS37045 and BJ6T_RS00125 and BJ6T_RS23410 and BJ6T_RS07775 and BJ6T_RS08420 and BJ6T_RS29910 and BJ6T_RS26790 and BJ6T_RS34000 and BJ6T_RS32975 and BJ6T_RS34120 and BJ6T_RS05830 and BJ6T_RS19705 and BJ6T_RS12610 and BJ6T_RS28030 and BJ6T_RS27510 and BJ6T_RS07705 and BJ6T_RS11690 and BJ6T_RS03505 and BJ6T_RS21545 | -
rxn05386_c0: 5-methyl-3-hydroxy-hexanoyl-ACP hydro-lyase | 5-methyl-3-hydroxy-hexanoyl-ACP => H2O + 5-methyl-trans-hex-2-enoyl-ACP | cytosol | 4.2.1.0 | - | -
rxn05387_c0: 5-methyl-trans-hex-2-enoyl-ACP:NADP+ oxidoreductase (A-specific) | NADPH + H+ + 5-methyl-trans-hex-2-enoyl-ACP => NADP + 5-methyl-hexanoyl-ACP | cytosol | 1.3.1.0 | BJ6T_RS32425 and BJ6T_RS14020 and BJ6T_RS06300 | -
rxn05388_c0: 5-methyl-hexanoyl-ACP:malonyl-[acyl-carrier-protein] C-acyltransferase (decarboxylating) | Malonyl-acyl-carrierprotein- + 5-methyl-hexanoyl-ACP => CO2 + ACP + 7-methyl-3-oxo-octanoyl-ACP | cytosol | 2.3.1.0 | BJ6T_RS35120 and BJ6T_RS29070 and BJ6T_RS22550 and BJ6T_RS27500 | -
rxn05389_c0: 7-methyl-3-oxo-octanoyl-ACP:NADP+ oxidoreductase | NADPH + H+ + 7-methyl-3-oxo-octanoyl-ACP <=> NADP + 7-methyl-3-hydroxy-octanoyl-ACP | cytosol | 1.1.1.0 | BJ6T_RS21575 and BJ6T_RS37045 and BJ6T_RS00125 and BJ6T_RS23410 and BJ6T_RS07775 and BJ6T_RS08420 and BJ6T_RS29910 and BJ6T_RS26790 and BJ6T_RS34000 and BJ6T_RS32975 and BJ6T_RS34120 and BJ6T_RS05830 and BJ6T_RS19705 and BJ6T_RS12610 and BJ6T_RS28030 and BJ6T_RS27510 and BJ6T_RS07705 and BJ6T_RS11690 and BJ6T_RS03505 and BJ6T_RS21545 | -
rxn05390_c0: 7-methyl-3-hydroxy-octanoyl-ACP hydro-lyase | 7-methyl-3-hydroxy-octanoyl-ACP => H2O + 7-methyl-trans-oct-2-enoyl-ACP | cytosol | 4.2.1.0 | - | -
rxn05440_c0: 7-methyl-trans-oct-2-enoyl-ACP:NAD+ oxidoreductase (A-specific) | NADH + H+ + 7-methyl-trans-oct-2-enoyl-ACP => NAD + 7-methyl-octanoyl-ACP | cytosol | 1.3.1.0 | BJ6T_RS34535 and BJ6T_RS03785 and BJ6T_RS24800 and BJ6T_RS40880 | -
rxn05392_c0: 7-methyl-octanoyl-ACP:malonyl-[acyl-carrier-protein] C-acyltransferase (decarboxylating) | Malonyl-acyl-carrierprotein- + 7-methyl-octanoyl-ACP => CO2 + ACP + 9-methyl-3-oxo-decanoyl-ACP | cytosol | 2.3.1.0 | BJ6T_RS35120 and BJ6T_RS29070 and BJ6T_RS22550 and BJ6T_RS27500 | -
rxn05393_c0: 9-methyl-3-oxo-decanoyl-ACP:NADP+ oxidoreductase | NADPH + H+ + 9-methyl-3-oxo-decanoyl-ACP <=> NADP + 9-methyl-3-hydroxy-decanoyl-ACP | cytosol | 1.1.1.0 | BJ6T_RS00125 and BJ6T_RS21575 and BJ6T_RS37045 and BJ6T_RS23410 and BJ6T_RS21545 and BJ6T_RS29910 and BJ6T_RS07775 and BJ6T_RS26790 and BJ6T_RS08420 and BJ6T_RS34000 and BJ6T_RS32975 and BJ6T_RS34120 and BJ6T_RS05830 and BJ6T_RS12610 and BJ6T_RS11690 and BJ6T_RS28030 and BJ6T_RS07705 and BJ6T_RS27510 and BJ6T_RS03505 and BJ6T_RS19705 | -
rxn05394_c0: 9-methyl-3-hydroxy-decanoyl-ACP hydro-lyase | 9-methyl-3-hydroxy-decanoyl-ACP => H2O + 9-methyl-trans-dec-2-enoyl-ACP | cytosol | 4.2.1.0 | - | -
rxn05441_c0: 9-methyl-trans-dec-2-enoyl-ACP:NAD+ oxidoreductase (A-specific) | NADH + H+ + 9-methyl-trans-dec-2-enoyl-ACP => NAD + 9-methyl-decanoyl-ACP | cytosol | 1.3.1.0 | BJ6T_RS34535 and BJ6T_RS03785 and BJ6T_RS24800 and BJ6T_RS40880 | -
rxn05396_c0: 9-methyl-decanoyl-ACP:malonyl-[acyl-carrier-protein] C-acyltransferase (decarboxylating) | Malonyl-acyl-carrierprotein- + 9-methyl-decanoyl-ACP => CO2 + ACP + 11-methyl-3-oxo-dodecanoyl-ACP | cytosol | 2.3.1.0 | BJ6T_RS35120 and BJ6T_RS29070 and BJ6T_RS22550 and BJ6T_RS27500 | -
rxn05397_c0: 11-methyl-3-oxo-dodecanoyl-ACP:NADP+ oxidoreductase | NADPH + H+ + 11-methyl-3-oxo-dodecanoyl-ACP <=> NADP + 11-methyl-3-hydroxy-dodecanoyl-ACP | cytosol | 1.1.1.0 | BJ6T_RS00125 and BJ6T_RS37045 and BJ6T_RS21575 and BJ6T_RS07775 and BJ6T_RS23410 and BJ6T_RS29910 and BJ6T_RS21545 and BJ6T_RS26790 and BJ6T_RS08420 and BJ6T_RS34000 and BJ6T_RS32975 and BJ6T_RS34120 and BJ6T_RS05830 and BJ6T_RS07705 and BJ6T_RS12610 and BJ6T_RS11690 and BJ6T_RS27510 and BJ6T_RS28030 and BJ6T_RS03505 and BJ6T_RS19705 | -
rxn05398_c0: 11-methyl-3-hydroxy-dodecanoyl-ACP hydro-lyase | 11-methyl-3-hydroxy-dodecanoyl-ACP => H2O + 11-methyl-trans-dodec-2-enoyl-ACP | cytosol | 4.2.1.0 | - | -
rxn05442_c0: 11-methyl-trans-dodec-2-enoyl-ACP:NAD+ oxidoreductase (A-specific) | NADH + H+ + 11-methyl-trans-dodec-2-enoyl-ACP => NAD + 11-methyl-dodecanoyl-ACP | cytosol | 1.3.1.0 | BJ6T_RS34535 and BJ6T_RS03785 and BJ6T_RS24800 and BJ6T_RS40880 | -
rxn05400_c0: 11-methyl-dodecanoyl-ACP:malonyl-[acyl-carrier-protein] C-acyltransferase (decarboxylating) | Malonyl-acyl-carrierprotein- + 11-methyl-dodecanoyl-ACP => CO2 + ACP + 13-methyl-3-oxo-tetra-decanoyl-ACP | cytosol | 2.3.1.0 | BJ6T_RS35120 and BJ6T_RS29070 and BJ6T_RS22550 and BJ6T_RS27500 | -
rxn05401_c0: 13-methyl-3-oxo-tetra-decanoyl-ACP:NADP+ oxidoreductase | NADPH + H+ + 13-methyl-3-oxo-tetra-decanoyl-ACP <=> NADP + 13-methyl-3-hydroxy-tetra-decanoyl-ACP | cytosol | 1.1.1.0 | BJ6T_RS21575 and BJ6T_RS37045 and BJ6T_RS00125 and BJ6T_RS07775 and BJ6T_RS21545 and BJ6T_RS08420 and BJ6T_RS29910 and BJ6T_RS26790 and BJ6T_RS23410 and BJ6T_RS34000 and BJ6T_RS32975 and BJ6T_RS34120 and BJ6T_RS05830 and BJ6T_RS12610 and BJ6T_RS28030 and BJ6T_RS27510 and BJ6T_RS07705 and BJ6T_RS11690 and BJ6T_RS03505 and BJ6T_RS19705 | -
rxn05402_c0: 13-methyl-3-hydroxy-tetra-decanoyl-ACP hydro-lyase | 13-methyl-3-hydroxy-tetra-decanoyl-ACP => H2O + 13-methyl-trans-tetra-dec-2-enoyl-ACP | cytosol | 4.2.1.0 | - | -
rxn05443_c0: 13-methyl-trans-tetra-dec-2-enoyl-ACP:NAD+ oxidoreductase (A-specific) | NADH + H+ + 13-methyl-trans-tetra-dec-2-enoyl-ACP => NAD + 13-methyl-tetra-decanoyl-ACP | cytosol | 1.3.1.0 | BJ6T_RS34535 and BJ6T_RS03785 and BJ6T_RS24800 and BJ6T_RS40880 | -
rxn05404_c0: 13-methyl-tetra-decanoyl-ACP:malonyl-[acyl-carrier-protein] C-acyltransferase (decarboxylating) | Malonyl-acyl-carrierprotein- + 13-methyl-tetra-decanoyl-ACP => CO2 + ACP + 15-methyl-3-oxo-hexa-decanoyl-ACP | cytosol | 2.3.1.0 | BJ6T_RS35120 and BJ6T_RS29070 and BJ6T_RS22550 and BJ6T_RS27500 | -
rxn05405_c0: 15-methyl-3-oxo-hexa-decanoyl-ACP:NADP+ oxidoreductase | NADPH + H+ + 15-methyl-3-oxo-hexa-decanoyl-ACP <=> NADP + 15-methyl-3-hydroxy-hexa-decanoyl-ACP | cytosol | 1.1.1.0 | BJ6T_RS21575 and BJ6T_RS37045 and BJ6T_RS00125 and BJ6T_RS23410 and BJ6T_RS07775 and BJ6T_RS08420 and BJ6T_RS29910 and BJ6T_RS26790 and BJ6T_RS34000 and BJ6T_RS32975 and BJ6T_RS34120 and BJ6T_RS05830 and BJ6T_RS19705 and BJ6T_RS12610 and BJ6T_RS28030 and BJ6T_RS27510 and BJ6T_RS07705 and BJ6T_RS11690 and BJ6T_RS03505 and BJ6T_RS21545 | -
rxn05406_c0: 15-methyl-3-hydroxy-hexa-decanoyl-ACP hydro-lyase | 15-methyl-3-hydroxy-hexa-decanoyl-ACP => H2O + 15-methyl-trans-hexa-dec-2-enoyl-ACP | cytosol | 4.2.1.0 | - | -
rxn05407_c0: 15-methyl-trans-hexa-dec-2-enoyl-ACP:NADP+ oxidoreductase (A-specific) | NADPH + H+ + 15-methyl-trans-hexa-dec-2-enoyl-ACP => NADP + 15-methyl-hexa-decanoyl-ACP | cytosol | 1.3.1.0 | BJ6T_RS32425 and BJ6T_RS14020 and BJ6T_RS06300 | -
rxn05444_c0: 15-methyl-trans-hexa-dec-2-enoyl-ACP:NAD+ oxidoreductase (A-specific) | NADH + H+ + 15-methyl-trans-hexa-dec-2-enoyl-ACP => NAD + 15-methyl-hexa-decanoyl-ACP | cytosol | 1.3.1.0 | BJ6T_RS34535 and BJ6T_RS03785 and BJ6T_RS24800 and BJ6T_RS40880 | -
rxn05403_c0: 13-methyl-trans-tetra-dec-2-enoyl-ACP:NADP+ oxidoreductase (A-specific) | NADPH + H+ + 13-methyl-trans-tetra-dec-2-enoyl-ACP => NADP + 13-methyl-tetra-decanoyl-ACP | cytosol | 1.3.1.0 | BJ6T_RS32425 and BJ6T_RS14020 and BJ6T_RS06300 | -
rxn05399_c0: 11-methyl-trans-dodec-2-enoyl-ACP:NADP+ oxidoreductase (A-specific) | NADPH + H+ + 11-methyl-trans-dodec-2-enoyl-ACP => NADP + 11-methyl-dodecanoyl-ACP | cytosol | 1.3.1.0 | BJ6T_RS32425 and BJ6T_RS14020 and BJ6T_RS06300 | -
rxn05395_c0: 9-methyl-trans-dec-2-enoyl-ACP:NADP+ oxidoreductase (A-specific) | NADPH + H+ + 9-methyl-trans-dec-2-enoyl-ACP => NADP + 9-methyl-decanoyl-ACP | cytosol | 1.3.1.0 | BJ6T_RS32425 and BJ6T_RS14020 and BJ6T_RS06300 | -
rxn05391_c0: 7-methyl-trans-oct-2-enoyl-ACP:NADP+ oxidoreductase (A-specific) | NADPH + H+ + 7-methyl-trans-oct-2-enoyl-ACP => NADP + 7-methyl-octanoyl-ACP | cytosol | 1.3.1.0 | BJ6T_RS32425 and BJ6T_RS14020 and BJ6T_RS06300 | -
rxn05439_c0: 5-methyl-trans-hex-2-enoyl-ACP:NAD+ oxidoreductase (A-specific) | NADH + H+ + 5-methyl-trans-hex-2-enoyl-ACP => NAD + 5-methyl-hexanoyl-ACP | cytosol | 1.3.1.0 | BJ6T_RS34535 and BJ6T_RS03785 and BJ6T_RS24800 and BJ6T_RS40880 | -
rxn05410_c0: 4-methyl-3-oxo-pentanoyl-ACP:NADP+ oxidoreductase | NADPH + H+ + 4-methyl-3-oxo-pentanoyl-ACP <=> NADP + 4-methyl-3-hydroxy-pentanoyl-ACP | cytosol | 1.1.1.0 | BJ6T_RS00125 and BJ6T_RS21575 and BJ6T_RS37045 and BJ6T_RS23410 and BJ6T_RS21545 and BJ6T_RS29910 and BJ6T_RS07775 and BJ6T_RS26790 and BJ6T_RS08420 and BJ6T_RS34000 and BJ6T_RS32975 and BJ6T_RS34120 and BJ6T_RS05830 and BJ6T_RS12610 and BJ6T_RS11690 and BJ6T_RS28030 and BJ6T_RS07705 and BJ6T_RS27510 and BJ6T_RS03505 and BJ6T_RS19705 | -
rxn05360_c0: 4-methyl-3-oxo-hexanoyl-ACP:NADP+ oxidoreductase | NADPH + H+ + 4-methyl-3-oxo-hexanoyl-ACP <=> NADP + 4-methyl-3-hydroxy-hexanoyl-ACP | cytosol | 1.1.1.0 | BJ6T_RS00125 and BJ6T_RS37045 and BJ6T_RS21575 and BJ6T_RS07775 and BJ6T_RS21545 and BJ6T_RS29910 and BJ6T_RS23410 and BJ6T_RS26790 and BJ6T_RS08420 and BJ6T_RS34000 and BJ6T_RS32975 and BJ6T_RS34120 and BJ6T_RS05830 and BJ6T_RS07705 and BJ6T_RS12610 and BJ6T_RS11690 and BJ6T_RS27510 and BJ6T_RS28030 and BJ6T_RS03505 and BJ6T_RS19705 | -
rxn05361_c0: 4-methyl-3-hydroxy-hexanoyl-ACP hydro-lyase | 4-methyl-3-hydroxy-hexanoyl-ACP => H2O + 4-methyl-trans-hex-2-enoyl-ACP | cytosol | 4.2.1.0 | - | -
rxn05362_c0: 4-methyl-trans-hex-2-enoyl-ACP:NADP+ oxidoreductase (A-specific) | NADPH + H+ + 4-methyl-trans-hex-2-enoyl-ACP => NADP + 4-methyl-hexanoyl-ACP | cytosol | 1.3.1.0 | BJ6T_RS32425 and BJ6T_RS14020 and BJ6T_RS06300 | -
rxn05363_c0: 4-methyl-hexanoyl-ACP:malonyl-[acyl-carrier-protein] C-acyltransferase (decarboxylating) | Malonyl-acyl-carrierprotein- + 4-methyl-hexanoyl-ACP => CO2 + ACP + 6-methyl-3-oxo-octanoyl-ACP | cytosol | 2.3.1.0 | BJ6T_RS35120 and BJ6T_RS29070 and BJ6T_RS22550 and BJ6T_RS27500 | -
rxn05364_c0: 6-methyl-3-oxo-octanoyl-ACP:NADP+ oxidoreductase | NADPH + H+ + 6-methyl-3-oxo-octanoyl-ACP <=> NADP + 6-methyl-3-hydroxy-octanoyl-ACP | cytosol | 1.1.1.0 | BJ6T_RS00125 and BJ6T_RS21575 and BJ6T_RS37045 and BJ6T_RS23410 and BJ6T_RS07775 and BJ6T_RS29910 and BJ6T_RS08420 and BJ6T_RS26790 and BJ6T_RS34000 and BJ6T_RS32975 and BJ6T_RS34120 and BJ6T_RS05830 and BJ6T_RS19705 and BJ6T_RS12610 and BJ6T_RS11690 and BJ6T_RS28030 and BJ6T_RS07705 and BJ6T_RS27510 and BJ6T_RS03505 and BJ6T_RS21545 | -
rxn05365_c0: 6-methyl-3-hydroxy-octanoyl-ACP hydro-lyase | 6-methyl-3-hydroxy-octanoyl-ACP => H2O + 6-methyl-trans-oct-2-enoyl-ACP | cytosol | 4.2.1.0 | - | -
rxn05434_c0: 6-methyl-trans-oct-2-enoyl-ACP:NAD+ oxidoreductase (A-specific) | NADH + H+ + 6-methyl-trans-oct-2-enoyl-ACP => NAD + 6-methyl-octanoyl-ACP | cytosol | 1.3.1.0 | BJ6T_RS34535 and BJ6T_RS03785 and BJ6T_RS24800 and BJ6T_RS40880 | -
rxn05367_c0: 6-methyl-octanoyl-ACP:malonyl-[acyl-carrier-protein] C-acyltransferase (decarboxylating) | Malonyl-acyl-carrierprotein- + 6-methyl-octanoyl-ACP => CO2 + ACP + 8-methyl-3-oxo-decanoyl-ACP | cytosol | 2.3.1.0 | BJ6T_RS35120 and BJ6T_RS29070 and BJ6T_RS22550 and BJ6T_RS27500 | -
rxn05368_c0: 8-methyl-3-oxo-decanoyl-ACP:NADP+ oxidoreductase | NADPH + H+ + 8-methyl-3-oxo-decanoyl-ACP <=> NADP + 8-methyl-3-hydroxy-decanoyl-ACP | cytosol | 1.1.1.0 | BJ6T_RS21575 and BJ6T_RS37045 and BJ6T_RS00125 and BJ6T_RS07775 and BJ6T_RS23410 and BJ6T_RS08420 and BJ6T_RS29910 and BJ6T_RS26790 and BJ6T_RS21545 and BJ6T_RS34000 and BJ6T_RS32975 and BJ6T_RS34120 and BJ6T_RS05830 and BJ6T_RS12610 and BJ6T_RS28030 and BJ6T_RS27510 and BJ6T_RS07705 and BJ6T_RS11690 and BJ6T_RS03505 and BJ6T_RS19705 | -
rxn05369_c0: 8-methyl-3-hydroxy-decanoyl-ACP hydro-lyase | 8-methyl-3-hydroxy-decanoyl-ACP => H2O + 8-methyl-trans-dec-2-enoyl-ACP | cytosol | 4.2.1.0 | - | -
rxn05435_c0: 8-methyl-trans-dec-2-enoyl-ACP:NAD+ oxidoreductase (A-specific) | NADH + H+ + 8-methyl-trans-dec-2-enoyl-ACP => NAD + 8-methyl-decanoyl-ACP | cytosol | 1.3.1.0 | BJ6T_RS34535 and BJ6T_RS03785 and BJ6T_RS24800 and BJ6T_RS40880 | -
rxn05371_c0: 8-methyl-decanoyl-ACP:malonyl-[acyl-carrier-protein] C-acyltransferase (decarboxylating) | Malonyl-acyl-carrierprotein- + 8-methyl-decanoyl-ACP => CO2 + ACP + 10-methyl-3-oxo-dodecanoyl-ACP | cytosol | 2.3.1.0 | BJ6T_RS35120 and BJ6T_RS29070 and BJ6T_RS22550 and BJ6T_RS27500 | -
rxn05372_c0: 10-methyl-3-oxo-dodecanoyl-ACP:NADP+ oxidoreductase | NADPH + H+ + 10-methyl-3-oxo-dodecanoyl-ACP <=> NADP + 10-methyl-3-hydroxy-dodecanoyl-ACP | cytosol | 1.1.1.0 | BJ6T_RS21575 and BJ6T_RS37045 and BJ6T_RS00125 and BJ6T_RS07775 and BJ6T_RS23410 and BJ6T_RS08420 and BJ6T_RS29910 and BJ6T_RS26790 and BJ6T_RS34000 and BJ6T_RS32975 and BJ6T_RS34120 and BJ6T_RS05830 and BJ6T_RS19705 and BJ6T_RS12610 and BJ6T_RS28030 and BJ6T_RS27510 and BJ6T_RS07705 and BJ6T_RS11690 and BJ6T_RS03505 and BJ6T_RS21545 | -
rxn05373_c0: 10-methyl-3-hydroxy-dodecanoyl-ACP hydro-lyase | 10-methyl-3-hydroxy-dodecanoyl-ACP => H2O + 10-methyl-trans-dodec-2-enoyl-ACP | cytosol | 4.2.1.0 | - | -
rxn05374_c0: 10-methyl-trans-dodec-2-enoyl-ACP:NADP+ oxidoreductase (A-specific) | NADPH + H+ + 10-methyl-trans-dodec-2-enoyl-ACP => NADP + 10-methyl-dodecanoyl-ACP | cytosol | 1.3.1.0 | BJ6T_RS32425 and BJ6T_RS14020 and BJ6T_RS06300 | -
rxn05375_c0: 10-methyl-dodecanoyl-ACP:malonyl-[acyl-carrier-protein] C-acyltransferase (decarboxylating) | Malonyl-acyl-carrierprotein- + 10-methyl-dodecanoyl-ACP => CO2 + ACP + 12-methyl-3-oxo-tetra-decanoyl-ACP | cytosol | 2.3.1.0 | BJ6T_RS35120 and BJ6T_RS29070 and BJ6T_RS22550 and BJ6T_RS27500 | -
rxn05376_c0: 12-methyl-3-oxo-tetra-decanoyl-ACP:NADP+ oxidoreductase | NADPH + H+ + 12-methyl-3-oxo-tetra-decanoyl-ACP <=> NADP + 12-methyl-3-hydroxy-tetra-decanoyl-ACP | cytosol | 1.1.1.0 | BJ6T_RS00125 and BJ6T_RS21575 and BJ6T_RS37045 and BJ6T_RS23410 and BJ6T_RS21545 and BJ6T_RS29910 and BJ6T_RS07775 and BJ6T_RS26790 and BJ6T_RS08420 and BJ6T_RS34000 and BJ6T_RS32975 and BJ6T_RS34120 and BJ6T_RS05830 and BJ6T_RS12610 and BJ6T_RS11690 and BJ6T_RS28030 and BJ6T_RS07705 and BJ6T_RS27510 and BJ6T_RS03505 and BJ6T_RS19705 | -
rxn05377_c0: 12-methyl-3-hydroxy-tetra-decanoyl-ACP hydro-lyase | 12-methyl-3-hydroxy-tetra-decanoyl-ACP => H2O + 12-methyl-trans-tetra-dec-2-enoyl-ACP | cytosol | 4.2.1.0 | - | -
rxn05437_c0: 12-methyl-trans-tetra-dec-2-enoyl-ACP:NAD+ oxidoreductase (A-specific) | NADH + H+ + 12-methyl-trans-tetra-dec-2-enoyl-ACP => NAD + 12-methyl-tetra-decanoyl-ACP | cytosol | 1.3.1.0 | BJ6T_RS34535 and BJ6T_RS03785 and BJ6T_RS24800 and BJ6T_RS40880 | -
rxn05379_c0: 12-methyl-tetra-decanoyl-ACP:malonyl-[acyl-carrier-protein] C-acyltransferase (decarboxylating) | Malonyl-acyl-carrierprotein- + 12-methyl-tetra-decanoyl-ACP => CO2 + ACP + 14-methyl-3-oxo-hexa-decanoyl-ACP | cytosol | 2.3.1.0 | BJ6T_RS35120 and BJ6T_RS29070 and BJ6T_RS22550 and BJ6T_RS27500 | -
rxn05380_c0: 14-methyl-3-oxo-hexa-decanoyl-ACP:NADP+ oxidoreductase | NADPH + H+ + 14-methyl-3-oxo-hexa-decanoyl-ACP <=> NADP + 14-methyl-3-hydroxy-hexa-decanoyl-ACP | cytosol | 1.1.1.0 | BJ6T_RS00125 and BJ6T_RS21575 and BJ6T_RS37045 and BJ6T_RS23410 and BJ6T_RS07775 and BJ6T_RS29910 and BJ6T_RS08420 and BJ6T_RS26790 and BJ6T_RS34000 and BJ6T_RS32975 and BJ6T_RS34120 and BJ6T_RS05830 and BJ6T_RS19705 and BJ6T_RS12610 and BJ6T_RS11690 and BJ6T_RS28030 and BJ6T_RS07705 and BJ6T_RS27510 and BJ6T_RS03505 and BJ6T_RS21545 | -
rxn05381_c0: 14-methyl-3-hydroxy-hexa-decanoyl-ACP hydro-lyase | 14-methyl-3-hydroxy-hexa-decanoyl-ACP => H2O + 14-methyl-trans-hexa-dec-2-enoyl-ACP | cytosol | 4.2.1.0 | - | -
rxn05382_c0: 14-methyl-trans-hexa-dec-2-enoyl-ACP:NADP+ oxidoreductase (A-specific) | NADPH + H+ + 14-methyl-trans-hexa-dec-2-enoyl-ACP => NADP + 14-methyl-hexa-decanoyl-ACP | cytosol | 1.3.1.0 | BJ6T_RS32425 and BJ6T_RS14020 and BJ6T_RS06300 | -
rxn05438_c0: 14-methyl-trans-hexa-dec-2-enoyl-ACP:NAD+ oxidoreductase (A-specific) | NADH + H+ + 14-methyl-trans-hexa-dec-2-enoyl-ACP => NAD + 14-methyl-hexa-decanoyl-ACP | cytosol | 1.3.1.0 | BJ6T_RS34535 and BJ6T_RS03785 and BJ6T_RS24800 and BJ6T_RS40880 | -
rxn05378_c0: 12-methyl-trans-tetra-dec-2-enoyl-ACP:NADP+ oxidoreductase (A-specific) | NADPH + H+ + 12-methyl-trans-tetra-dec-2-enoyl-ACP => NADP + 12-methyl-tetra-decanoyl-ACP | cytosol | 1.3.1.0 | BJ6T_RS32425 and BJ6T_RS14020 and BJ6T_RS06300 | -
rxn05436_c0: 10-methyl-trans-dodec-2-enoyl-ACP:NAD+ oxidoreductase (A-specific) | NADH + H+ + 10-methyl-trans-dodec-2-enoyl-ACP => NAD + 10-methyl-dodecanoyl-ACP | cytosol | 1.3.1.0 | BJ6T_RS34535 and BJ6T_RS03785 and BJ6T_RS24800 and BJ6T_RS40880 | -
rxn05370_c0: 8-methyl-trans-dec-2-enoyl-ACP:NADP+ oxidoreductase (A-specific) | NADPH + H+ + 8-methyl-trans-dec-2-enoyl-ACP => NADP + 8-methyl-decanoyl-ACP | cytosol | 1.3.1.0 | BJ6T_RS32425 and BJ6T_RS14020 and BJ6T_RS06300 | -
rxn05366_c0: 6-methyl-trans-oct-2-enoyl-ACP:NADP+ oxidoreductase (A-specific) | NADPH + H+ + 6-methyl-trans-oct-2-enoyl-ACP => NADP + 6-methyl-octanoyl-ACP | cytosol | 1.3.1.0 | BJ6T_RS32425 and BJ6T_RS14020 and BJ6T_RS06300 | -
rxn05433_c0: 4-methyl-trans-hex-2-enoyl-ACP:NAD+ oxidoreductase (A-specific) | NADH + H+ + 4-methyl-trans-hex-2-enoyl-ACP => NAD + 4-methyl-hexanoyl-ACP | cytosol | 1.3.1.0 | BJ6T_RS34535 and BJ6T_RS03785 and BJ6T_RS24800 and BJ6T_RS40880 | -
rxn10311_c0: anteisoheptadecanoyl-lipoteichoic acid synthesis (n=24), linked, N-acetylglucosamine substituted | 24 UDP-N-acetylglucosamine + Anteisoheptadecanoyllipoteichoic acid (n=24), linked, unsubstituted <=> 24 UDP + Anteisoheptadecanoyllipoteichoic acid (n=24), linked, N-acetyl-D-glucosamine | cytosol | 2.7.8.- | BJ6T_RS18135 | -
rxn00973_c0: citrate hydroxymutase | Citrate <=> Isocitrate | cytosol | 4.2.1.3 | BJ6T_RS02085 | -
rxn02632_c0: (S,S)-Butane-2,3-diol:NAD+ oxidoreductase | NAD + (S,S)-2,3-Butanediol <=> NADH + H+ + (S)-Acetoin | cytosol | - | BJ6T_RS33460 | -
rxn05063_c0: carbamate hydro-lyase | H2O + Cyanate => Carbamate | cytosol | 4.2.1.104 | BJ6T_RS19190 | -
rxn13783_c0: DNA replication | => DNA replication | cytosol | - | BJ6T_RS01960 and BJ6T_RS23320 and BJ6T_RS22135 and BJ6T_RS20535 and BJ6T_RS24190 and BJ6T_RS09695 and BJ6T_RS13890 and BJ6T_RS25070 and BJ6T_RS02895 and BJ6T_RS04085 and BJ6T_RS02195 and BJ6T_RS35300 and BJ6T_RS09525 and BJ6T_RS23900 and BJ6T_RS05865 and BJ6T_RS22385 and BJ6T_RS26220 and BJ6T_RS24180 and BJ6T_RS13700 and BJ6T_RS04055 and BJ6T_RS04090 and BJ6T_RS23895 | -
rxn12637_c0: aminopeptidase | H2O + gly-asp-L <=> Glycine + L-Aspartate | cytosol | 3.4.13.18 | (BJ6T_RS41875 and BJ6T_RS17070) or BJ6T_RS27400 or BJ6T_RS40185 | -
rxn12846_c0: Gly-Phe aminopeptidase | H2O + Gly-Phe <=> Glycine + L-Phenylalanine | cytosol | 3.4.11.2 | (BJ6T_RS41875 and BJ6T_RS17070) or BJ6T_RS27400 or BJ6T_RS40185 | -
rxn12641_c0: aminopeptidase | H2O + L-alanylglycine <=> Glycine + L-Alanine | cytosol | 3.4.13.18 | (BJ6T_RS41875 and BJ6T_RS17070) or BJ6T_RS27400 or BJ6T_RS40185 | -
rxn12847_c0: Gly-Try aminopeptidase | H2O + Gly-Tyr <=> Glycine + L-Tyrosine | cytosol | 3.4.11.2 | (BJ6T_RS41875 and BJ6T_RS17070) or BJ6T_RS27400 or BJ6T_RS40185 | -
rxn12646_c0: aminopeptidase | H2O + Gly-Gln <=> Glycine + L-Glutamine | cytosol | 3.4.13.18 | (BJ6T_RS41875 and BJ6T_RS17070) or BJ6T_RS27400 or BJ6T_RS40185 | -
rxn12844_c0: Gly-Cys aminopeptidase | H2O + Gly-Cys <=> Glycine + L-Cysteine | cytosol | 3.4.11.2 | (BJ6T_RS41875 and BJ6T_RS17070) or BJ6T_RS27400 or BJ6T_RS40185 | -
rxn12634_c0: methionyl aminopeptidase | H2O + gly-glu-L <=> L-Glutamate + Glycine | cytosol | - | (BJ6T_RS41875 and BJ6T_RS17070) or BJ6T_RS27400 or BJ6T_RS40185 | -
rxn01210_c0: 10-Formyltetrahydrofolate:L-glutamate ligase (ADP-forming) | ATP + L-Glutamate + 10-Formyltetrahydrofolate => ADP + Phosphate + H+ + 10-Formyl-THF-L-glutamate | cytosol | 6.3.2.12, 6.3.2.17 | BJ6T_RS03635 | -